A KEGG organism pathway
Organism: Escherichia coli O83:H1 NRG 857C (AIEC) (Prokaryotes > Bacteria > Enterobacteria > Escherichia)
Projected from a reference pathway through KEGG orthologs, so not all of it need apply to this organism.

[Reactions]
  O-1-Alk-1-enyl-2-acyl-sn-glycero-3-phosphoethanolamine => 1-(1-Alkenyl)-sn-glycero-3-phosphoethanolamine. O-1-Alk-1-enyl-2-acyl-sn-glycero-3-phosphoethanolamine + H2O <=> 1-(1-Alkenyl)-sn-glycero-3-phosphoethanolamine + Carboxylate (R07379, EC 3.1.1.4). Catalysed by phospholipase A1/A2: NRG857_18965.
  1-Radyl-2-acyl-sn-glycero-3-phosphocholine => 1-Organyl-2-lyso-sn-glycero-3-phosphocholine. 1-Radyl-2-acyl-sn-glycero-3-phosphocholine + H2O <=> 1-Organyl-2-lyso-sn-glycero-3-phosphocholine + Carboxylate (R07387, EC 3.1.1.4). Catalysed by phospholipase A1/A2: NRG857_18965.

This pathway is Ether lipid metabolism - Escherichia coli O83:H1 NRG 857C (AIEC).
KEGG pathway eln00565
Class: Metabolism > Lipid metabolism
